Alanine, aspartate and glutamate metabolism in Clostridioides difficile 630
Subsystem of Clostridium_difficile_630_SEED_model (csbl/Jenior_CdifficileGENRE_2021), a genome-scale metabolic model of Clostridioides difficile 630. It holds 15 reactions and 24 genes.
The model file names no subsystems; reactions are grouped by the subsystem or pathway that their identifiers have in BiGG, VMH, KEGG or MetaCyc, so a group may be only a fragment of its pathway.

1. N-Acetyl-L-aspartate amidohydrolase (rxn00345_c0), EC 3.5.1.15
   H2O + N-Acetyl-L-aspartate <=> Acetate + L-Aspartate  (cytosol_0)
   Genes: fig|272563.8.peg.1472

2. L-Aspartic acid:oxygen oxidoreductase (deaminating) (rxn00262_c0), EC 1.4.3.16, 1.4.3.2
   H2O + O2 + L-Aspartate => NH3 + H2O2 + Oxaloacetate  (cytosol_0)
   Genes: fig|272563.8.peg.2488

3. L-Aspartate:2-oxoglutarate aminotransferase (rxn00260_c0), EC 2.6.1.1
   2-Oxoglutarate + L-Aspartate <=> L-Glutamate + Oxaloacetate  (cytosol_0)
   Genes: fig|272563.8.peg.2400 or fig|272563.8.peg.1479 or fig|272563.8.peg.122 or fig|272563.8.peg.1124 or fig|272563.8.peg.3606 or fig|272563.8.peg.2955 or fig|272563.8.peg.2369 or fig|272563.8.peg.2499 or fig|272563.8.peg.3510 or fig|272563.8.peg.2606

4. L glutamine D fructose 6 phosphate isomerase deaminating (rxn00555_c0), EC 2.6.1.16
   L-Glutamine + D-fructose-6-phosphate <=> L-Glutamate + D-Glucosamine phosphate  (cytosol_0)
   Genes: fig|272563.8.peg.1406

5. L-Glutamate:NAD+ oxidoreductase (deaminating) (rxn00182_c0), EC 1.4.1.2, 1.4.1.3, 1.4.1.4
   H2O + NAD + L-Glutamate <=> NADH + NH3 + 2-Oxoglutarate + H+  (cytosol_0)
   Genes: fig|272563.8.peg.198

6. L-Glutamate:NADP+ oxidoreductase (transaminating) (rxn00085_c0), EC 1.4.1.13
   NADP + 2 L-Glutamate <=> NADPH + 2-Oxoglutarate + L-Glutamine + H+  (cytosol_0)
   Genes: unknown gene and fig|272563.8.peg.866

7. L-aspartate:L-glutamine amido-ligase (AMP-forming) (rxn00416_c0), EC 6.3.5.4
   H2O + ATP + L-Aspartate + L-Glutamine => PPi + AMP + L-Glutamate + 2 H+ + L-Asparagine  (cytosol_0)
   Genes: fig|272563.8.peg.411

8. L-Glutamate:ammonia ligase (ADP-forming) (rxn00187_c0), EC 6.3.1.2
   ATP + NH3 + L-Glutamate => ADP + Phosphate + L-Glutamine + H+  (cytosol_0)
   Genes: fig|272563.8.peg.1411

9. L-Glutamine amidohydrolase (rxn00189_c0), EC 3.5.1.2, 3.5.1.38, 6.3.5.4
   H2O + L-Glutamine => NH3 + L-Glutamate  (cytosol_0)
   Genes: fig|272563.8.peg.585

10. L glutamate 1 carboxy lyase 4 aminobutanoate forming (rxn00194_c0), EC 4.1.1.15
   L-Glutamate + H+ => CO2 + GABA  (cytosol_0)
   Genes: fig|272563.8.peg.927

11. L-Asparagine amidohydrolase (rxn00342_c0), EC 3.5.1.1, 3.5.1.38
   H2O + L-Asparagine => NH3 + L-Aspartate  (cytosol_0)
   Genes: fig|272563.8.peg.2638

12. L-Aspartate:ammonia ligase (AMP-forming) (rxn00340_c0), EC 6.3.1.1, 6.3.5.4
   ATP + NH3 + L-Aspartate => PPi + AMP + 2 H+ + L-Asparagine  (cytosol_0)
   Genes: fig|272563.8.peg.2820

13. L-Citrulline:L-aspartate ligase (AMP-forming) (rxn01434_c0), EC 6.3.4.5
   ATP + L-Aspartate + Citrulline <=> PPi + AMP + 2 H+ + L-Argininosuccinate  (cytosol_0)
   Genes: fig|272563.8.peg.1873

14. 2 Nomega L argininosuccinate arginine lyase fumarate forming (rxn00802_c0), EC 4.3.2.1
   L-Argininosuccinate <=> L-Arginine + Fumarate  (cytosol_0)
   Genes: fig|272563.8.peg.2622

15. L-Alanine:glyoxylate aminotransferase (rxn00272_c0), EC 2.6.1.44
   L-Alanine + Glyoxalate <=> Pyruvate + Glycine  (cytosol_0)
   Genes: fig|272563.8.peg.1045 and unknown gene

Genes: fig|272563.8.peg.2488, fig|272563.8.peg.411, fig|272563.8.peg.2622, fig|272563.8.peg.1472, fig|272563.8.peg.2820, fig|272563.8.peg.1045, fig|272563.8.peg.1406, fig|272563.8.peg.198, fig|272563.8.peg.1411, fig|272563.8.peg.585, fig|272563.8.peg.2400, fig|272563.8.peg.1479, fig|272563.8.peg.122, fig|272563.8.peg.1124, fig|272563.8.peg.3606, fig|272563.8.peg.2955, fig|272563.8.peg.2369, fig|272563.8.peg.2499, fig|272563.8.peg.3510, fig|272563.8.peg.2606, fig|272563.8.peg.927, fig|272563.8.peg.1873, fig|272563.8.peg.866, fig|272563.8.peg.2638